Pyruvate metabolism in Achromobacter xylosoxidans
Subsystem of Achromobacter xylosoxidans GCA_036527295.1 (cristalzucsd/Achromobacter_xylosoxidans), a genome-scale metabolic model of Achromobacter xylosoxidans. It holds 10 reactions and 13 genes.
The model file names no subsystems; reactions are grouped by the subsystem or pathway that their identifiers have in BiGG, VMH, KEGG or MetaCyc, so a group may be only a fragment of its pathway.

1. Acetyl-CoA synthetase, EC 6.2.1.1
   Acetate + ATP + CoA => Acetyl-CoA + Diphosphate + AMP  (cytoplasm)
   Genes: G_MEE9938495__46__1 or G_MEE9938525__46__1 or G_MEE9938602__46__1 or G_MEE9939182__46__1

2. Acetaldehyde dehydrogenase (acetylating), EC 1.2.1.10
   NAD+ + CoA + Acetaldehyde <=> H+ + Acetyl-CoA + NADH  (cytoplasm)
   Genes: G_MEE9936994__46__1

3. Phosphotransacetylase, EC 2.3.1.8
   Acetyl-CoA + Phosphate <=> Acetyl phosphate + CoA  (cytoplasm)
   Genes: G_MEE9938546__46__1 or G_MEE9941787__46__1 or G_MEE9941642__46__1 or G_MEE9938546__46__1 or G_MEE9941787__46__1 or G_MEE9941642__46__1

4. Acetate kinase, EC 2.7.2.15, 2.7.2.1
   Acetate + ATP <=> Acetyl phosphate + ADP  (cytoplasm)
   Genes: G_MEE9941631__46__1 or G_MEE9941631__46__1

5. Pyruvate synthase
   2 Flavodoxin semi oxidized + Pyruvate + CoA <=> 2 Flavodoxin reduced + H+ + Acetyl-CoA + CO2  (cytoplasm)

6. Alcohol dehydrogenase (ethanol), EC 1.1.1.71, 1.1.1.1
   NAD+ + Ethanol <=> H+ + NADH + Acetaldehyde  (cytoplasm)
   Genes: G_MEE9936994__46__1 or G_MEE9939743__46__1

7. Oxaloacetate decarboxylase, EC 4.1.1.3, 1.1.1.38, 1.1.1.40
   H+ + Oxaloacetate => Pyruvate + CO2  (cytoplasm)
   Genes: G_MEE9941425__46__1

8. Pyruvate formate lyase, EC 2.3.1.54
   Pyruvate + CoA => Acetyl-CoA + Formate  (cytoplasm)

9. Formate-hydrogen lyase
   H+ + Formate => Hydrogen + CO2  (cytoplasm)
   Genes: G_MEE9938389__46__1 Closed in the default model.

10. D-lactate dehydrogenase, EC 1.1.1.28
   NAD+ + D-Lactate <=> H+ + Pyruvate + NADH  (cytoplasm)
   Genes: G_MEE9939197__46__1

Genes: G_MEE9936994__46__1, G_MEE9938495__46__1, G_MEE9938525__46__1, G_MEE9938602__46__1, G_MEE9939182__46__1, G_MEE9938546__46__1, G_MEE9941787__46__1, G_MEE9941642__46__1, G_MEE9941631__46__1, G_MEE9939743__46__1, G_MEE9938389__46__1, G_MEE9941425__46__1, G_MEE9939197__46__1